SGB_006 (petemeng/metagenomics-best-practices): S-adenosyl-L-methionine cycle II
Organism: an organism or community that the file does not name
4 reactions and 3 genes.

reaction | equation | compartment | EC | gene rule | PMID
rxn03052_c0: 5-Methyltetrahydropteroyltri-L-glutamate:L-homocysteine S-methyltransferase | Homocysteine + 5-Methyltetrahydropteroyltri-L-glutamate -> L-Methionine + Tetrahydropteroyltri-L-glutamate | cytosol | 2.1.1.14 | SGB_006__k141_8476_1 | -
rxn00126_c0: ATP:L-methionine S-adenosyltransferase | H2O + ATP + L-Methionine -> PPi + Phosphate + H+ + S-Adenosyl-L-methionine | cytosol | 2.5.1.6 | SGB_006__k141_43788_2 | -
rxn16206_c0: 5-methyltetrahydropteroyltri-L-glutamate:L-selenohomocysteine Se-methyltransferase | 5-Methyltetrahydropteroyltri-L-glutamate + Selenohomocysteine <-> Tetrahydropteroyltri-L-glutamate + Selenomethionine | cytosol | 2.1.1.14 | SGB_006__k141_24861_1 or SGB_006__k141_8476_1 | -
rxn03264_c0: ATP:L-selenomethione S-adenosyltransferase | H2O + ATP + Selenomethionine -> PPi + Phosphate + H+ + Se-Adenosylselenomethionine | cytosol | 2.5.1.6 | SGB_006__k141_43788_2 | -

Genes: SGB_006__k141_43788_2, SGB_006__k141_8476_1, SGB_006__k141_24861_1